Lysine biosynthesis in Alistipes timonensis (metagenomic species pangenome msp_0429)
Subsystem of Gut microbiome atlas model msp_0429, a genome-scale metabolic model of Alistipes timonensis (metagenomic species pangenome msp_0429). It holds 14 reactions.
The model file names no subsystems; reactions are grouped by the subsystem or pathway that their identifiers have in BiGG, VMH, KEGG or MetaCyc, so a group may be only a fragment of its pathway.

- H2O + N-acetyl-LL-2,6-diaminopimelate => Acetate + LL-2,6-Diaminopimelate in the cytosol. N6-Acetyl-LL-2,6-diaminoheptanedioate amidohydrolase (EC 3.5.1.47), no gene assigned.
- H2O + N-Succinyl-L-2,6-diaminopimelate <=> Succinate + LL-2,6-Diaminopimelate in the cytosol. N-Succinyl-LL-2,6-diaminoheptanedioate amidohydrolase (EC 3.5.1.18), no gene assigned.
- LL-2,6-Diaminopimelate <=> meso-2,6-Diaminopimelate in the cytosol. LL-2,6-Diaminoheptanedioate 2-epimerase (EC 5.1.1.7), no gene assigned.
- H+ + meso-2,6-Diaminopimelate => CO2 + L-Lysine in the cytosol. meso-2,6-Diaminoheptanedioate carboxy-lyase (EC 4.1.1.20), no gene assigned.
- NADH + 2-Oxoglutarate + L-Lysine + H+ => H2O + NAD + Saccharopine in the cytosol. N6-(L-1,3-Dicarboxypropyl)-L-lysine:NAD+ oxidoreductase (EC 1.5.1.7), no gene assigned.
- ATP + meso-2,6-Diaminopimelate + UDP-N-acetylmuramoyl-L-alanyl-D-glutamate => ADP + Phosphate + H+ + UDP-N-acetylmuramoyl-L-alanyl-D-gamma-glutamyl-meso-2-6-diaminopimelate in the cytosol. UDP-N-acetylmuramoyl-L-alanyl-D-glutamate:meso-2,6- (EC 6.3.2.13), no gene assigned.
- ATP + Ala-Ala + UDP-N-acetylmuramoyl-L-alanyl-D-gamma-glutamyl-meso-2-6-diaminopimelate => ADP + Phosphate + H+ + UDP-N-acetylmuramoyl-L-alanyl-D-glutamyl-6-carboxy-L-lysyl-D-alanyl- D-alanine in the cytosol. UDP-N-acetylmuramoyl-L-alanyl-D-glutamyl-meso-2,6- (EC 6.3.2.10, 6.3.2.15), no gene assigned.
- 2-Oxoglutarate + LL-2,6-Diaminopimelate => H2O + L-Glutamate + H+ + tetrahydrodipicolinate in the cytosol. LL-2,6-diaminoheptanedioate:2-oxoglutarate aminotransferase (EC 2.6.1.83), no gene assigned.
- 2-Oxoglutarate + N-acetyl-LL-2,6-diaminopimelate <=> L-Glutamate + L-2-Acetamido-6-oxopimelate in the cytosol. Acetyl-L,L-diaminopimelate aminotransferase (EC 2.6.1.-), no gene assigned.
- 2-Oxoglutarate + N-Succinyl-L-2,6-diaminopimelate <=> L-Glutamate + N-Succinyl-L-2-amino-6-oxopimelate in the cytosol. N-Succinyl-L-2,6-diaminoheptanedioate:2-ocoglytarate (EC 2.6.1.17), no gene assigned.
- CoA + N-Succinyl-L-2-amino-6-oxopimelate => H2O + Succinyl-CoA + tetrahydrodipicolinate in the cytosol. Succinyl-CoA:2,3,4,5-tetrahydropyridine-2,6-dicarboxylate (EC 2.3.1.117), no gene assigned.
- NAD + tetrahydrodipicolinate <=> NADH + H+ + Dihydrodipicolinate in the cytosol. 2,3,4,5-Tetrahydrodipicolinate:NAD+ oxidoreductase (EC 1.3.1.26), no gene assigned.
- NADP + tetrahydrodipicolinate <=> NADPH + H+ + Dihydrodipicolinate in the cytosol. 2,3,4,5-Tetrahydrodipicolinate:NADP+ oxidoreductase (EC 1.3.1.26), no gene assigned.
- H2O + Acetyl-CoA + tetrahydrodipicolinate <=> CoA + L-2-Acetamido-6-oxopimelate in the cytosol. Acetyl-CoA:L-2,3,4,5-tetrahydrodipicolinate N2-acetyltransferase (EC 2.3.1.89), no gene assigned.